Amino sugar and nucleotide sugar metabolism in an organism or community that the file does not name
Subsystem of allOutput (diCenzo-GC/S_meliloti_pSymA_swapping), a genome-scale metabolic model of an organism or community that the file does not name. It holds 16 reactions and 25 genes.
The model file names no subsystems; reactions are grouped by the subsystem or pathway that their identifiers have in BiGG, VMH, KEGG or MetaCyc, so a group may be only a fragment of its pathway.

reaction | equation | compartment | EC | gene rule | PMID
rxn01075: UDP-L-arabinose 4-epimerase | UDP-L-arabinose ⇌ UDP-xylose | cytosol | 5.1.3.5 | Annotated_BL225C.CDS.12932 | -
rxn01439: ATP:D-glucosamine phosphotransferase | ATP + GLUM ⇌ ADP + D-Glucosamine phosphate | cytosol | 2.7.1.1, 2.7.1.8 | Annotated_BL225C.CDS.10441 | -
rxn00552_c0: D-Glucosamine-6-phosphate ketol-isomerase(deaminating) | H2O + D-Glucosamine phosphate → NH3 + D-fructose-6-phosphate | cytosol | 3.5.99.6 | Annotated_BL225C.CDS.12666 or Annotated_BL225C.CDS.10443 | -
rxn01484_c0: N-Acetyl-D-glucosamine-6-phosphate amidohydrolase | H2O + N-Acetyl-D-glucosamine 6-phosphate ⇌ Acetate + D-Glucosamine phosphate | cytosol | 3.5.1.25 | Annotated_BL225C.CDS.10444 | -
rxn01485_c0: D-Glucosamine 1-phosphate 1,6-phosphomutase | D-Glucosamine1-phosphate ⇌ D-Glucosamine phosphate | cytosol | 5.4.2.10 | Annotated_BL225C.CDS.12721 or Annotated_BL225C.CDS.9698 | -
rxn04027: UDP-6-sulfo-6-deoxyglucose sulfohydrolase | UDP-glucose + Sulfite ⇌ H2O + UDP-6-sulfoquinovose | cytosol | 3.13.1.1 | Annotated_BL225C.CDS.9709 | -
rxn00016_c0: Hexosaminidase | H2O + Chitobiose → 2 N-Acetyl-D-glucosamine | cytosol | 3.2.1.52 | Annotated_BL225C.CDS.12564 | -
rxn00892: ATP:N-acetyl-D-glucosamine 6-phosphotransferase | ATP + N-Acetyl-D-glucosamine ⇌ ADP + N-Acetyl-D-glucosamine 6-phosphate | cytosol | 2.7.1.59 | Annotated_BL225C.CDS.10441 | -
rxn01322_c0: N-Acetylneuraminate pyruvate-lyase | Neu5Ac ⇌ Pyruvate + N-Acetyl-D-mannosamine | cytosol | 2.7.1.59, 4.1.3.3, 4.2.1.66 | Annotated_BL225C.CDS.13081 | -
rxn01951_c0: ATP:N-acyl-D-mannosamine 6-phosphotransferase | ATP + N-Acetyl-D-mannosamine ⇌ ADP + N-Acetylmannosamine 6-phosphate | cytosol | 2.7.1.60 | Annotated_BL225C.CDS.10446 | -
rxn01750_c0: CDPglucose 4,6-hydro-lyase | CDP-glucose → H2O + CDP-4-dehydro-6-deoxy-D-glucose | cytosol | 4.2.1.45 | Annotated_BL225C.CDS.13687 | -
rxn02285_c0: UDP-N-acetylmuramate:NADP+ oxidoreductase | NADP + UDP-MurNAc ⇌ NADPH + H+ + UDP-N-acetylglucosamine enolpyruvate | cytosol | 1.1.1.158, 1.3.1.98 | Annotated_BL225C.CDS.9128 | -
rxn03638_c0: Acetyl-CoA:D-glucosamine-1-phosphate N-acetyltransferase | Acetyl-CoA + D-Glucosamine1-phosphate → CoA + H+ + N-Acetyl-D-glucosamine1-phosphate | cytosol | 2.3.1.157 | Annotated_BL225C.CDS.8543 and Annotated_BL225C.CDS.8543 | -
rxn00293_c0: UTP:N-acetyl-alpha-D-glucosamine-1-phosphate uridylyltransferase | UTP + N-Acetyl-D-glucosamine1-phosphate ⇌ PPi + UDP-N-acetylglucosamine | cytosol | 2.7.7.23 | Annotated_BL225C.CDS.8543 and Annotated_BL225C.CDS.8543 | -
rxn00295_c0: UDP-N-acetyl-D-glucosamine 4-epimerase | UDP-N-acetylglucosamine ⇌ UDP-N-acetyl-D-galactosamine | cytosol | 5.1.3.2, 5.1.3.7 | (Annotated_BL225C.CDS.12333 or Annotated_BL225C.CDS.7323 or Annotated_BL225C.CDS.11360 or Annotated_BL225C.CDS.8106 or Annotated_BL225C.CDS.10349 or Annotated_BL225C.CDS.10590 or Annotated_BL225C.CDS.12932 or Annotated_BL225C.CDS.12740 or Annotated_BL225C.CDS.12656 or Annotated_BL225C.CDS.9711) or (Annotated_BL225C.CDS.10655) | -
rxn00461_c0: Phosphoenolpyruvate:UDP-N-acetyl-D-glucosamine | Phosphoenolpyruvate + UDP-N-acetylglucosamine → H+ + Phosphate + UDP-N-acetylglucosamine enolpyruvate | cytosol | 2.5.1.7 | Annotated_BL225C.CDS.7358 | -

Genes: Annotated_BL225C.CDS.10441, Annotated_BL225C.CDS.12932, Annotated_BL225C.CDS.10446, Annotated_BL225C.CDS.9709, Annotated_BL225C.CDS.12564, Annotated_BL225C.CDS.8543, Annotated_BL225C.CDS.12333, Annotated_BL225C.CDS.7323, Annotated_BL225C.CDS.11360, Annotated_BL225C.CDS.8106, Annotated_BL225C.CDS.10349, Annotated_BL225C.CDS.10590, Annotated_BL225C.CDS.12740, Annotated_BL225C.CDS.12656, Annotated_BL225C.CDS.9711, Annotated_BL225C.CDS.10655, Annotated_BL225C.CDS.7358, Annotated_BL225C.CDS.12666, Annotated_BL225C.CDS.10443, Annotated_BL225C.CDS.13081, Annotated_BL225C.CDS.10444, Annotated_BL225C.CDS.12721, Annotated_BL225C.CDS.9698, Annotated_BL225C.CDS.13687, Annotated_BL225C.CDS.9128